1284686.3 (emmamglass/ProbioticsAndWomensHealth): genome-scale metabolic model of Anaerococcus lactolyticus S7-1-13
File 1284686.3.sbml in the GitHub repository emmamglass/ProbioticsAndWomensHealth.

The model has 857 reactions, 957 metabolites and 569 genes. Metabolites by compartment: cytosol 907, extracellular 50.
The model file names no subsystems; reactions are grouped by the subsystem or pathway that their identifiers have in BiGG, VMH, KEGG or MetaCyc, so a group may be only a fragment of its pathway.

Subsystems (reactions, genes):
- Reactions with no subsystem: 91, 66
- Purine metabolism: 63, 65
- Pyrimidine metabolism: 55, 42
- Exchange and demand reactions: 51, 0
- Transport: 45, 0
- Glycolysis / Gluconeogenesis: 26, 31
- Metabolism of xenobiotics by cytochrome P450: 19, 1
- Cysteine and methionine metabolism: 18, 22
- Arginine and proline metabolism: 16, 14
- Fatty acid elongation: 15, 5
- Nicotinate and nicotinamide metabolism: 14, 17
- Galactose metabolism: 14, 27
- Glycine, serine and threonine metabolism: 14, 15
- Pentose phosphate pathway: 13, 18
- Ubiquinone and other terpenoid-quinone biosynthesis: 12, 12
- Glycerophospholipid metabolism: 12, 14
- One carbon pool by folate: 12, 8
- Amino sugar and nucleotide sugar metabolism: 12, 11
- Fructose and mannose metabolism: 12, 28
- Fatty acid biosynthesis: 11, 6
- Alanine, aspartate and glutamate metabolism: 11, 17
- Terpenoid backbone biosynthesis: 11, 11
- Biosynthesis of unsaturated fatty acids: 11, 3
- Porphyrin and chlorophyll metabolism: 10, 16
- Starch and sucrose metabolism: 10, 14
- Phenylalanine metabolism: 10, 13
- Phenylalanine, tyrosine and tryptophan biosynthesis: 10, 10
- Tryptophan metabolism: 9, 4
- Pantothenate and CoA biosynthesis: 9, 7
- Drug metabolism - other enzymes: 9, 11
- Thiamine metabolism: 8, 7
- Pyruvate metabolism: 8, 13
- Lysine biosynthesis: 8, 11
- Peptidoglycan biosynthesis: 8, 8
- Vitamin B6 metabolism: 7, 5
- Butanoate metabolism: 7, 3
- Glyoxylate and dicarboxylate metabolism: 7, 7
- Valine, leucine and isoleucine degradation: 7, 3
- Citrate cycle (TCA cycle): 6, 14
- Folate biosynthesis: 6, 4
- Fatty Acid Degradation: 6, 9
- Selenocompound metabolism: 6, 17
- Chlorocyclohexane and chlorobenzene degradation: 6, 2
- Nitrogen metabolism: 6, 10
- Aminobenzoate degradation: 5, 5
- Glycerolipid metabolism: 5, 8
- Ascorbate and aldarate metabolism: 5, 6
- Glutathione metabolism: 4, 7
- Riboflavin metabolism: 4, 10
- Methane metabolism: 4, 6
- D-Glutamine and D-glutamate metabolism: 4, 5
- Propanoate metabolism: 4, 5
- Limonene and pinene degradation: 4, 4
- Chloroalkane and chloroalkene degradation: 4, 4
- Benzoate degradation: 4, 3
- Nitrotoluene degradation: 3, 1
- Sulfur metabolism: 3, 3
- beta-Alanine metabolism: 3, 3
- D-Alanine metabolism: 3, 3
- Pentose and glucuronate interconversions: 3, 3
- Geraniol degradation: 3, 3
- Inositol phosphate metabolism: 2, 2
- Aminoacyl-tRNA biosynthesis: 2, 3
- Carbon fixation in photosynthetic organisms: 2, 4
- Arachidonic acid metabolism: 2, 1
- Taurine and hypotaurine metabolism: 2, 2
- Sphingolipid metabolism: 2, 3
- Naphthalene degradation: 2, 1
- Tyrosine metabolism: 2, 1
- Biosynthesis of siderophore group nonribosomal peptides: 2, 2
- Fluorobenzoate degradation: 2, 1
- Toluene degradation: 2, 1
- Histidine metabolism: 2, 2
- Streptomycin biosynthesis: 2, 3
- Primary bile acid biosynthesis: 2, 1
- capsaicin biosynthesis: 2, 0
- superpathway of seleno-compound metabolism: 1, 2
- molybdenum cofactor biosynthesis: 1, 2
- glycerol degradation V: 1, 3
- Styrene degradation: 1, 1
- fatty acid beta-oxidation II (peroxisome): 1, 3
- base-degraded thiamine salvage: 1, 1
- Drug metabolism - cytochrome P450: 1, 1
- Lipopolysaccharide biosynthesis: 1, 1
- Caprolactam degradation: 1, 2
- Ether lipid metabolism: 1, 1
- Butirosin and neomycin biosynthesis: 1, 1
- Biosynthesis of ansamycins: 1, 2
- Glycosphingolipid biosynthesis - ganglio series: 1, 1
- Phenylpropanoid biosynthesis: 1, 1
- unsaturated, even numbered fatty acid beta-oxidation: 1, 1
- Synthesis and degradation of ketone bodies: 1, 1
- Steroid hormone biosynthesis: 1, 1
- cyanate degradation: 1, 1
- acetyl-CoA fermentation to butanoate II: 1, 1
- nitrate reduction V (assimilatory): 1, 0
- L-lysine degradation IX: 1, 0
- poly(ribitol phosphate) wall teichoic acid biosynthesis I (B. subtilis): 1, 0
- Bisphenol degradation: 1, 0
- fatty acid biosynthesis (plant mitochondria): 1, 0
- L-lysine biosynthesis I: 1, 0
- Valine, leucine and isoleucine biosynthesis: 1, 0
- nitrate reduction I (denitrification): 1, 0
- nitrite-dependent anaerobic methane oxidation: 1, 0
- indole-3-acetate degradation: 1, 0
- Monoterpenoid biosynthesis: 1, 0
- oleoresin monoterpene volatiles biosynthesis: 1, 0
- iron reduction and absorption: 1, 0
- L-lysine degradation XI (mammalian): 1, 0
- enterobacterial common antigen biosynthesis: 1, 0
- 2-amino-3-carboxymuconate semialdehyde degradation to glutaryl-CoA: 1, 0
- toluene degradation IV (aerobic) (via catechol): 1, 0
- orthanilate degradation: 1, 0
- rubber biosynthesis: 1, 0
- superpathway of fatty acid biosynthesis initiation (E. coli): 1, 0
- 4-aminophenol degradation: 1, 0
- nitrogen fixation II (flavodoxin): 1, 0

Biomass reaction Biomass Reaction: 0.4 Protein biosynthesis + 0.15 RNA transcription + 0.05 DNA replication + 0.05 Lipid + 0.2 Cell Wall polymer + 0.2 Cofactor Pool + 20 H2O + 20 ATP => Biomass + 20 ADP + 20 Phosphate